One subsystem of Escherichia_coli_W3110_SEED_model (yw595/SEED), a genome-scale metabolic model of Escherichia coli str. K-12 substr. W3110: 4 reactions and 5 genes.

reaction | equation | compartment | EC | gene rule | PMID
6-Carboxyhexanoyl-CoA:L-alanine C-carboxyhexanoyltransferase | L-Alanine + H+ + Pimeloyl-CoA => CoA + CO2 + 8-Amino-7-oxononanoate | cytosol | 2.3.1.47 | peg.743 | -
S-Adenosyl-L-methionine:8-amino-7-oxononanoate aminotransferase | S-Adenosyl-L-methionine + 8-Amino-7-oxononanoate <=> 7-8-Diaminononanoate + S-Adenosyl-4-methylthio-2-oxobutanoate | cytosol | 2.6.1.62 | peg.741 | -
7,8-Diaminononanoate:carbon-dioxide cyclo-ligase | ATP + CO2 + 7-8-Diaminononanoate => ADP + Phosphate + 3 H+ + Dethiobiotin | cytosol | 6.3.3.3 | (peg.1550) or (peg.745) | -
Biotin:CoA ligase (AMP-forming) | PPi + Biotinyl-5-AMP => ATP + H+ + BIOT | cytosol | 6.2.1.11 | peg.3177 | -

Subsystem: Biotin biosynthesis